SRR9275450.asm1 (Gibbons-Lab/2021_microbiome_course_data): Transport, solvent extrusion
Organism: an organism or community that the file does not name
4 reactions and 2 genes.
The model file names no subsystems; reactions are grouped by the subsystem or pathway that their identifiers have in BiGG, VMH, KEGG or MetaCyc, so a group may be only a fragment of its pathway.

1. Chloramphenicol extrusion via ABC system
   ATP [cytosol] + Chloramphenicol [cytosol] + H2O [cytosol] → ADP [cytosol] + Chloramphenicol [extracellular space] + H+ [cytosol] + Phosphate [cytosol]
   Genes: k141_68_45

2. Formaldehyde extrusion  pp
   Formaldehyde [cytosol] + H+ [periplasm] → Formaldehyde [periplasm] + H+ [cytosol]
   Genes: k141_59_8

3. Indole 3 acetic acid export  periplasm
   H+ [periplasm] + Indole 3 acetate [cytosol] → H+ [cytosol] + Indole 3 acetate [periplasm]

4. Phenylethanol extrusiont via ABC system
   ATP [cytosol] + H2O [cytosol] + Phenylethyl alcohol [cytosol] → ADP [cytosol] + H+ [cytosol] + Phenylethyl alcohol [extracellular space] + Phosphate [cytosol]
   Genes: k141_68_45